Microbial metabolism in diverse environments - Mycoplasma ovis
KEGG pathway mov01120
Organism: Mycoplasma ovis (Prokaryotes > Bacteria > Mycoplasmatota > Mycoplasma)
Projected from a reference pathway through KEGG orthologs, so not all of it need apply to this organism.
Only part of this genome's gene assignments is listed here.
Class: Pathway map

Formaldehyde assimilation, ribulose monophosphate pathway (module M00345, partly present):
1) D-Ribulose 5-phosphate + Formaldehyde <=> D-arabino-Hex-3-ulose 6-phosphate. Reaction R05338.
2) D-arabino-Hex-3-ulose 6-phosphate <=> D-Fructose 6-phosphate. Reaction R05339.
3) D-Fructose 6-phosphate <=> D-Fructose 1,6-bisphosphate. ATP + D-Fructose 6-phosphate <=> ADP + D-Fructose 1,6-bisphosphate (R00756, EC 2.7.1.11). Catalysed by 6-phosphofructokinase 1: OVS_01910.
4) D-Fructose 1,6-bisphosphate <=> D-Glyceraldehyde 3-phosphate. D-Fructose 1,6-bisphosphate <=> Glycerone phosphate + D-Glyceraldehyde 3-phosphate (R01068, EC 4.1.2.13). Catalysed by fructose-bisphosphate aldolase, class II: OVS_01610.

Further reactions:
  3-Phospho-D-glycerate <=> 3-Phospho-D-glyceroyl phosphate. ATP + 3-Phospho-D-glycerate <=> ADP + 3-Phospho-D-glyceroyl phosphate (R01512, EC 2.7.2.3). Catalysed by phosphoglycerate kinase: OVS_00400.
  3-Phospho-D-glyceroyl phosphate <=> D-Glyceraldehyde 3-phosphate. D-Glyceraldehyde 3-phosphate + Orthophosphate + NAD+ <=> 3-Phospho-D-glyceroyl phosphate + NADH + H+ (R01061, EC 1.2.1.12). Catalysed by glyceraldehyde 3-phosphate dehydrogenase (phosphorylating): OVS_00395.
  D-Glyceraldehyde 3-phosphate <=> Glycerone phosphate (R01015, EC 5.3.1.1). Catalysed by triosephosphate isomerase (TIM): OVS_03725.
  D-Erythrose 4-phosphate + Glycerone phosphate <=> Sedoheptulose 1,7-bisphosphate. Sedoheptulose 1,7-bisphosphate <=> Glycerone phosphate + D-Erythrose 4-phosphate (R01829, EC 4.1.2.13). Catalysed by fructose-bisphosphate aldolase, class II: OVS_01610.
  2-Phospho-D-glycerate <=> Phosphoenolpyruvate. 2-Phospho-D-glycerate <=> Phosphoenolpyruvate + H2O (R00658, EC 4.2.1.11). Catalysed by enolase 1/2/3: OVS_01905.
  D-Fructose 6-phosphate <=> alpha-D-Glucose 6-phosphate. alpha-D-Glucose 6-phosphate <=> D-Fructose 6-phosphate (R13199, EC 5.3.1.9). Catalysed by glucose-6-phosphate isomerase: OVS_00070.
  alpha-D-Glucose 6-phosphate <=> beta-D-Glucose 6-phosphate (R02739, EC 5.3.1.9). Catalysed by glucose-6-phosphate isomerase: OVS_00070.
  Pyruvate <=> Phosphoenolpyruvate. ATP + Pyruvate <=> ADP + Phosphoenolpyruvate (R00200, EC 2.7.1.40). Catalysed by pyruvate kinase: OVS_01915.
  L-Glutamate <=> L-Glutamyl-tRNA(Glu). tRNA(Glu) + L-Glutamate + ATP <=> L-Glutamyl-tRNA(Glu) + Diphosphate + AMP (R05578, EC 6.1.1.17). Catalysed by glutamyl-tRNA synthetase: OVS_01050.
  D-Glyceraldehyde 3-phosphate <=> 3-Phospho-D-glycerate. D-Glyceraldehyde 3-phosphate + NADP+ + H2O <=> 3-Phospho-D-glycerate + NADPH + H+ (R01058, EC 1.2.1.9). Catalysed by glyceraldehyde-3-phosphate dehydrogenase (NADP+): OVS_00165.
  D-Ribose 5-phosphate <=> 5-Phospho-alpha-D-ribose 1-diphosphate. ATP + D-Ribose 5-phosphate <=> AMP + 5-Phospho-alpha-D-ribose 1-diphosphate (R01049, EC 2.7.6.1). Catalysed by ribose-phosphate pyrophosphokinase: OVS_00085.
  2-Phospho-D-glycerate <=> 3-Phospho-D-glycerate (R01518, EC 5.4.2.12). Catalysed by 2,3-bisphosphoglycerate-independent phosphoglycerate mutase: OVS_03720.
  alpha-D-Glucose 6-phosphate <=> beta-D-Fructose 6-phosphate (R02740, EC 5.3.1.9). Catalysed by glucose-6-phosphate isomerase: OVS_00070.
  D-Fructose 1-phosphate <=> Glycerone phosphate. D-Fructose 1-phosphate <=> Glycerone phosphate + D-Glyceraldehyde (R02568, EC 4.1.2.13). Catalysed by fructose-bisphosphate aldolase, class II: OVS_01610.
  (S)-Lactate <=> Pyruvate. (S)-Lactate + NAD+ <=> Pyruvate + NADH + H+ (R00703, EC 1.1.1.27). Catalysed by L-lactate dehydrogenase: OVS_01025.
